Glyoxylate and dicarboxylate metabolism in Escherichia coli KTE25
Subsystem of AGORA2 Escherichia coli KTE25, a genome-scale metabolic model of Escherichia coli KTE25, version 2.01. It holds 21 reactions and 46 genes.

reaction | equation | compartment | EC | gene rule | PMID
2H3OGL: 2-Hydroxy-3-oxoadipate glyoxylate-lyase (carboxylating) | 2-Hydroxy-3-oxoadipate + CO2 <=> 2-Oxoglutarate + glyoxylate + H+ | cytosol | - | WEI_RS08625 or WP_001525115.1 | -
GLXCL: glyoxalate carboligase | 2 glyoxylate + H+ => 2-Hydroxy-3-oxopropanoate + CO2 | cytosol | 4.1.1.47 | WP_001524200.1 or WEI_RS0123550 or WEI_RS17035 or WP_001523876.1 | -
HPYRI: hydroxypyruvate isomerase | 3-hydroxypyruvate <=> 2-Hydroxy-3-oxopropanoate | cytosol | 5.3.1.22 | WEI_RS17030 or WEI_RS05825 or WP_000943566.1 | -
TRSAR: tartronate semialdehyde reductase irreversible | 2-Hydroxy-3-oxopropanoate + H+ + NADH => D-glycerate + NAD+ | cytosol | - | (WEI_RS17025 or WP_000765828.1 or WEI_RS03725 or WEI_RS20045 or WP_001350452.1 or WP_001523875.1) or (WP_001523875.1 or WEI_RS03725 or WEI_RS20045 or WP_001350452.1 or WP_000765828.1 or WEI_RS17025) | -
GLYCK2: Glycerate Kinase | ATP + D-glycerate => D-Glycerate 2-phosphate + ADP + H+ | cytosol | 2.7.1.165, 2.7.1.31 | WEI_RS07395 or WEI_RS11885 or WP_001296097.1 | -
TRSARry: tartronate semialdehyde reductase, NADP | 2-Hydroxy-3-oxopropanoate + H+ + NADPH <=> D-glycerate + NADP+ | cytosol | 1.1.1.60 | (WP_001523875.1 or WEI_RS03725 or WP_001350452.1 or WEI_RS20045 or WP_000765828.1 or WEI_RS17025) or (WEI_RS20045 or WP_001350452.1 or WEI_RS03725 or WEI_RS17025 or WP_000765828.1 or WP_001523875.1) | -
GLXO1: Glyoxylate Oxidase | glyoxylate + H2O + NAD+ => 2 H+ + NADH + oxalate(2-) | cytosol | - | WP_001075686.1 or WP_000183978.1 or WP_000115933.1 or WP_000153502.1 | -
GLXOR: Glyoxylate:NADP+ oxidoreductase (CoA-oxalylating) | CoA + glyoxylate + NADP+ <=> NADPH + oxalyl-CoA | cytosol | - | WP_071550312.1 | -
GLXS: Glyoxylate synthase, reversible | CoA + H+ + L-malate <=> Acetyl-CoA + glyoxylate + H2O | cytosol | 2.3.3.9 | 1169344.3.310_44.peg or 1169344.3.3914_45.peg | -
FDH: Formate Dehydrogenase | Formate + NAD+ => CO2 + NADH | cytosol | 1.2.1.2 | WEI_RS12385 or (WEI_RS12395 or WEI_RS12400) or WEI_RS12390 or WEI_RS12300 or (WEI_RS22335 or WEI_RS22330) or WEI_RS22345 or WEI_RS22340 or WEI_RS22325 | -
GCALDDr: Glycolaldehyde dehydrogenase | glycolaldehyde + H2O + NAD+ <=> glycolate + 2 H+ + NADH | cytosol | 1.2.1.21 | WEI_RS12700 | -
GLYCTO1: Glycolate oxidase | glycolate + O2 => glyoxylate + Hydrogen peroxide | cytosol | 1.1.3.15 | WEI_RS04490 and unknown gene | -
GLYCTO2: Glycolate oxidase | glycolate + Ubiquinone-8 => glyoxylate + Ubiquinol-8 | cytosol | 1.1.3.15 | WEI_RS04490 and WEI_RS04500 and WEI_RS04495 | -
GLYCTO3: Glycolate oxidase | glycolate + Menaquinone 8 => glyoxylate + Menaquinol 8 | cytosol | 1.1.3.15 | WEI_RS04495 and WEI_RS04490 and WEI_RS04500 | -
GLYCTO4: Glycolate oxidase | 2-Demethylmenaquinone 8 + glycolate => 2-Demethylmenaquinol 8 + glyoxylate | cytosol | 1.1.3.15 | WEI_RS04490 and WEI_RS04500 and WEI_RS04495 | -
LCARS: lacaldehyde reductase (S-propane-1,2-diol forming) | H+ + (S)-lactaldehyde + NADH <=> (S)-propane-1,2-diol + NAD+ | cytosol | 1.1.1.77 | (WEI_RS05535 or WP_001525506.1) or (WEI_RS05535 or WP_001525506.1) | -
PGLYCP: Phosphoglycolate Phosphatase | 2-phosphonatoglycolate(3-) + H2O => glycolate + phosphate | cytosol | 3.1.3.18 | WP_001031711.1 or WEI_RS02505 | -
TARCGLYLi: (R,R)-tartrate carboxy-lyase (D-glycerate-forming), irreversible | H+ + L-tartrate => CO2 + D-glycerate | cytosol | - | WEI_RS0124350 and WEI_RS0124350 | -
TARTD: L(+)-tartrate dehydratase | L-tartrate => H2O + Oxaloacetate | cytosol | 4.2.1.32 | WEI_RS03990 or WEI_RS03995 | -
TARTRDH: tartrate dehydrogenase | NAD+ + L-tartrate <=> H+ + NADH + Oxaloglycolate | cytosol | 1.1.1.93 | (WEI_RS0124350 and WEI_RS0124350) or WEI_RS0124350 | -
TARTRDH2: meso-Tartaric acid:NAD+ oxidoreductase | NAD+ + meso-Tartrate <=> H+ + NADH + Oxaloglycolate | cytosol | 1.1.1.93 | (WEI_RS0124350 and WEI_RS0124350) or WEI_RS0124350 | -

Genes: WEI_RS08625, WP_001525115.1, WEI_RS12385, WEI_RS12395, WEI_RS12400, WEI_RS12390, WEI_RS12300, WEI_RS22335, WEI_RS22330, WEI_RS22345, WEI_RS22340, WEI_RS22325, WEI_RS12700, WP_001524200.1, WEI_RS0123550, WEI_RS17035, WP_001523876.1, WP_001075686.1, WP_000183978.1, WP_000115933.1, WP_000153502.1, WP_071550312.1, 1169344.3.310_44.peg, 1169344.3.3914_45.peg, WEI_RS07395, WEI_RS11885, WP_001296097.1, WEI_RS04490, WEI_RS04500, WEI_RS04495, WEI_RS17030, WEI_RS05825, WP_000943566.1, WEI_RS05535, WP_001525506.1, WP_001031711.1, WEI_RS02505, WEI_RS0124350, WEI_RS03990, WEI_RS03995, WEI_RS17025, WP_000765828.1, WEI_RS03725, WEI_RS20045, WP_001350452.1, WP_001523875.1